AGORA2 Salmonella enterica subsp enterica serovar Newport str CVM 19470: Methane metabolism
Organism: Salmonella enterica subsp enterica serovar Newport str CVM 19470
5 reactions and 5 genes.

1. 6-phospho-3-hexuloisomerase (6P3HXI), EC 5.3.1.27
   D-arabino-6-Phospho-hex-3-ulose <=> D-Fructose 6-phosphate  (cytosol)
   Genes: WP_001149561.1 or SEEN470_RS31070

2. alpha,beta-Dihydroxyethyl-TPP:formaldehyde glycolaldehydetransferase (FALDGAT)
   alpha,beta-Dihydroxyethyl-ThDP + formaldehyde <=> glycerone + H+ + Thiamine diphosphate  (cytosol)
   Genes: WP_000006785.1

3. D-Xylulose-5-phosphate:formaldehyde glycolaldehydetransferase (X5PGAT)
   formaldehyde + D-xylulose 5-phosphate(2-) <=> glycerone + Glyceraldehyde 3-phosphate  (cytosol)
   Genes: WP_000006785.1

4. formaldehyde dehydrogenase (FALDH2), EC 1.1.1, 1.1.1.284
   hydroxymethylglutathione + NAD+ <=> S-formylglutathionate(1-) + H+ + NADH  (cytosol)
   Genes: SEEN470_RS41675

5. S-(hydroxymethyl)glutathione:NADP+ oxidoreductase (SHMGTyOX), EC 1.1.1.284
   S-(hydroxymethyl)glutathione(1-) + NADP+ <=> S-formylglutathionate(1-) + H+ + NADPH  (cytosol)
   Genes: WP_000646110.1 or SEEN470_RS41675

Genes: WP_001149561.1, SEEN470_RS31070, WP_000006785.1, SEEN470_RS41675, WP_000646110.1